Path2Models BMID000000141622: Glycerophospholipid metabolism
Organism: Micromonospora aurantiaca (strain ATCC 27029 / DSM 43813 / JCM 10878 / NBRC 16125 / INA 9442)
18 reactions and 28 genes.
The model assigns no subsystems; reactions are grouped by the KEGG pathway of their KEGG reaction, so a group may be only a fragment of its pathway. Arrows are two-way because the pipeline did not curate directions.

1. CDP-diacylglycerol:L-serine 3-phosphatidyltransferase, EC 2.7.8.8
   H(+) + CMP + 3-sn-phosphatidyl-L-serine <-> a CDP-diacylglycerol + L-serine  (intracellular)
   Genes: Micau_5414

2. CTP:phosphatidate cytidyltransferase, EC 2.7.7.41
   H(+) + diphosphate(3-) + a CDP-diacylglycerol <-> H(+) + a 1,2-diacylglycerol-3-phosphate + CTP(3-)  (intracellular)
   Genes: Micau_1411 or MetaCyc_GHOD_1433_MONOMER

3. acyl-CoA:1-acyl-sn-glycerol-3-phosphate 2-O-acyltransferase, EC 2.3.1.51
   a 1,2-diacylglycerol-3-phosphate + CoA <-> 1-acyl-sn-glycerol 3-phosphate + acyl-CoA  (intracellular)
   Genes: Micau_4539 or Micau_4896

4. acyl-CoA:sn-glycerol-3-phosphate 1-O-acyltransferase, EC 2.3.1.15
   CoA + 1-acyl-sn-glycerol 3-phosphate <-> acyl-CoA + sn-glycerol 3-phosphate(2-)  (intracellular)
   Genes: Micau_1359

5. sn-Glycero-3-phosphoethanolamine glycerophosphohydrolase, EC 3.1.4.2, 3.1.4.46
   H2O + sn-glycero-3-phosphoethanolamine zwitterion <-> H(+) + ethanolamine + sn-glycerol 3-phosphate(2-)  (intracellular)
   Genes: Micau_1037 or Micau_3176 or Micau_5604 or Micau_6214

6. L-1-phosphatidylethanolamine:L-serine phosphatidyltransferase, EC 2.7.8.29
   ethanolamine + 3-sn-phosphatidyl-L-serine <-> sn-glycero-3-phosphoethanolamine zwitterion + L-serine  (intracellular)
   Genes: Micau_5413

7. Phsophatidyl-L-serine carboxy-lyase, EC 4.1.1.65
   H(+) + 3-sn-phosphatidyl-L-serine <-> CO(2) + sn-glycero-3-phosphoethanolamine zwitterion  (intracellular)
   Genes: Micau_5413 or MetaCyc_GHOD_5461_MONOMER

8. Phosphatidylethanolamine 2-acylhydrolase, EC 3.1.1.4
   H2O + sn-glycero-3-phosphoethanolamine zwitterion <-> H(+) + fatty acid anion + 1-acyl-sn-glycero-3-phosphoethanolamine  (intracellular)
   Genes: MetaCyc_GHOD_5684_MONOMER

9. 1-Phosphatidyl-D-myo-inositol 2-acylhydrolase, EC 3.1.1.52
   H2O + a 1-phosphatidyl-1D-myo-inositol <-> fatty acid anion + 1-acylglycerophosphoinositol  (intracellular)
   Genes: MetaCyc_GHOD_5684_MONOMER

10. Phosphatidylcholine 2-acylhydrolase, EC 3.1.1.4
   H(+) + fatty acid anion + 1-acylglycerophosphocholine <-> H(+) + a 1,2-diacyl-sn-glycero-3-phosphocholine + H2O  (intracellular)
   Genes: MetaCyc_GHOD_5684_MONOMER

11. sn-Glycerol-3-phosphate:NAD+ 2-oxidoreductase, EC 1.1.1.261, 1.1.1.8, 1.1.1.94
   H(+) + NADH(2-) + glycerone phosphate <-> sn-glycerol 3-phosphate(2-) + NAD(+)  (intracellular)
   Genes: Micau_1337 or MetaCyc_GHOD_5798_MONOMER

12. sn-Glycerol-3-phosphate:NADP+ 2-oxidoreductase, EC 1.1.1.261, 1.1.1.94
   H(+) + NADPH + glycerone phosphate <-> NADP(+) + sn-glycerol 3-phosphate(2-)  (intracellular)
   Genes: Micau_1337 or MetaCyc_GHOD_5798_MONOMER

13. sn-Glycerol-3-phosphate:(acceptor) 2-oxidoreductase, EC 1.1.5.3, 1.1.99.5
   H(+) + sn-glycerol 3-phosphate(2-) + FAD <-> H(+) + FADH2 + glycerone phosphate  (intracellular)
   Genes: Micau_5746

14. sn-Glycero-3-phosphocholine glycerophosphohydrolase, EC 3.1.4.2, 3.1.4.46
   H2O + L-alpha-glycerophosphocholine <-> H(+) + sn-glycerol 3-phosphate(2-) + choline  (intracellular)
   Genes: Micau_1037 or Micau_3176 or Micau_5604 or Micau_6214

15. CDP-diacylglycerol:sn-glycerol-3-phosphate 3-phosphatidyltransferase, EC 2.7.8.5
   H(+) + CMP + 3-(3-sn-phosphatidyl)-sn-glycerol 1-phosphate <-> a CDP-diacylglycerol + sn-glycerol 3-phosphate(2-)  (intracellular)
   Genes: Micau_1503 or Micau_2255 or Micau_3223 or Micau_4504 or MetaCyc_GHOD_1525_MONOMER

16. Phosphatidylglycerophosphate phosphohydrolase, EC 3.1.3.27
   H2O + 3-(3-sn-phosphatidyl)-sn-glycerol 1-phosphate <-> sn-glycerol 3-phosphate(2-) + phosphate  (intracellular)

17. ATP:1,2-diacylglycerol 3-phosphotransferase, EC 2.7.1.107
   H(+) + a 1,2-diacylglycerol-3-phosphate + ADP <-> ATP + 1,2-diacyl-sn-glycerol  (intracellular)
   Genes: MetaCyc_GHOD_1728_MONOMER or MetaCyc_GHOD_2997_MONOMER or MetaCyc_GHOD_3350_MONOMER or MetaCyc_GHOD_3380_MONOMER or MetaCyc_GHOD_5285_MONOMER

18. Geranylgeranyl diphosphate:sn-glyceryl phosphate geranylgeranyltransferase, EC 2.5.1.41
   diphosphate(3-) + sn-3-O-(geranylgeranyl)glycerol 1-phosphate(2-) <-> sn-glycerol 1-phosphate(2-) + Geranylgeranyl diphosphate  (intracellular)
   Genes: MetaCyc_GHOD_3747_MONOMER or MetaCyc_GHOD_4323_MONOMER

Genes: Micau_5414, Micau_4539, Micau_4896, Micau_1359, Micau_1037, Micau_3176, Micau_5604, Micau_6214, Micau_1337, MetaCyc_GHOD_5798_MONOMER, Micau_5746, Micau_1411, MetaCyc_GHOD_1433_MONOMER, Micau_5413, MetaCyc_GHOD_5461_MONOMER, Micau_1503, Micau_2255, Micau_3223, Micau_4504, MetaCyc_GHOD_1525_MONOMER, MetaCyc_GHOD_1728_MONOMER, MetaCyc_GHOD_2997_MONOMER, MetaCyc_GHOD_3350_MONOMER, MetaCyc_GHOD_3380_MONOMER, MetaCyc_GHOD_5285_MONOMER, MetaCyc_GHOD_5684_MONOMER, MetaCyc_GHOD_3747_MONOMER, MetaCyc_GHOD_4323_MONOMER